AGORA2 Bacillus mojavensis RO H 1: Aminosugar metabolism
Organism: Bacillus mojavensis RO H 1
13 reactions and 18 genes.

reaction | equation | compartment | EC | gene rule | PMID
ACGAMPM: Phosphoacetylglucosamine Mutase | N-acetyl-D-glucosamine 6-phosphate(2-) <-> N-Acetyl-D-glucosamine 1-phosphate | cytosol | 5.4.2.3 | g.206745.CDS.2779 | -
UAGDP: UDP-N-Acetylglucosamine Diphosphorylase | N-Acetyl-D-glucosamine 1-phosphate + H+ + UTP -> Diphosphate + UDP-N-acetyl-alpha-D-glucosamine(2-) | cytosol | 2.7.7.23 | 1051501.3.peg.1304 | -
UAG2E: UDP-N-acetylglucosamine 2-epimerase | UDP-N-acetyl-alpha-D-glucosamine(2-) <-> UDP-N-acetyl-D-mannosamine | cytosol | 5.1.3.14 | g.206745.CDS.36 | -
UACMAMAT: beta-1,4-N-acetylmannosaminyltransferase | UDP-N-acetyl-D-mannosamine + Undecaprenyl diphospho N-acetyl-glucosamine <-> N-Acetyl-beta-D-mannosaminyl-1,4-N-acetyl-D- glucosaminyldiphosphoundecaprenol + H+ + UDP | cytosol | 2.4.1.187 | g.206745.CDS.525 | -
UAG2EMA: UDP-N-acetyl-D-glucosamine 2-epimerase (Hydrolysis) | H2O + UDP-N-acetyl-alpha-D-glucosamine(2-) <-> N-acetyl-D-mannosamine + H+ + UDP | cytosol | 3.2.1.183, 5.1.3.14, 5.1.3.7 | g.206745.CDS.36 | -
ACNAMS: N-acetylneuraminate synthase | N-acetyl-D-mannosamine + H2O + Phosphoenolpyruvate -> N-acetylneuraminate + phosphate | cytosol | 2.5.1.56, 4.1.3.19 | g.206745.CDS.2875 | -
UAG4E: UDP-N-Acetylglucosamine 4-Epimerase | UDP-N-acetyl-alpha-D-glucosamine(2-) <-> UDP-N-acetyl-D-galactosamine(2-) | cytosol | 5.1.3.7 | g.206745.CDS.59 or g.206745.CDS.965 or g.206745.CDS.3145 or g.206745.CDS.2631 or g.206745.CDS.2632 | -
UAGCVT_r: UDP-N-acetylglucosamine 1-carboxyvinyltransferase (EC 2.5.1.7) | Phosphoenolpyruvate + UDP-N-acetyl-alpha-D-glucosamine(2-) <-> phosphate + UDP-N-acetyl-3-O-(1-carboxyvinyl)-D-glucosamine | cytosol | 2.5.1.7 | g.206745.CDS.2225 or g.206745.CDS.2726 | -
AGDC: N-Acetylglucosamine-6-Phosphate Deacetylase | N-acetyl-D-glucosamine 6-phosphate(2-) + H2O -> Acetate + D-Glucosamine 6-phosphate | cytosol | 3.5.1.25 | g.206745.CDS.495 | -
G6PDA: Glucosamine-6-Phosphate Deaminase | D-Glucosamine 6-phosphate + H2O -> D-Fructose 6-phosphate + Ammonium | cytosol | 3.5.99.6 | g.206745.CDS.4006 or g.206745.CDS.334 | -
GF6PTA: Glutamine-Fructose-6-Phosphate Transaminase | D-Fructose 6-phosphate + L-glutamine -> D-Glucosamine 6-phosphate + L-glutamate | cytosol | 2.6.1.16 | 1051501.3.peg.1454 | -
AHEXASE3: Hexosaminidase | N,N-diacetylchitobiose + H2O <-> 2 N-acetyl-D-glucosamine | cytosol | 3.2.1.52 | g.206745.CDS.3469 | -
CDPGHL: CDPglucose 4,6-hydro-lyase | CDPglucose -> CDP-4-dehydro-6-deoxy-D-glucose + H2O | cytosol | 4.2.1.45 | g.206745.CDS.2199 | -

Genes: g.206745.CDS.2779, g.206745.CDS.2875, g.206745.CDS.495, g.206745.CDS.3469, g.206745.CDS.2199, g.206745.CDS.4006, g.206745.CDS.334, 1051501.3.peg.1454, g.206745.CDS.525, g.206745.CDS.36, g.206745.CDS.59, g.206745.CDS.965, g.206745.CDS.3145, g.206745.CDS.2631, g.206745.CDS.2632, g.206745.CDS.2225, g.206745.CDS.2726, 1051501.3.peg.1304